AGORA2 Yersinia enterocolitica subsp palearctica YE 150: Fatty acid oxidation
Organism: Yersinia enterocolitica subsp palearctica YE 150
18 reactions and 18 genes.

1. acetyl-CoA C-acyltransferase (butanoyl-CoA) (r), EC 2.3.1.16
   Acetyl-CoA + Butanoyl-CoA <=> 3-Oxohexanoyl-CoA + CoA  (cytosol)
   Genes: (YE150_RS04200 or YE150_RS19380) or (YE150_RS04200 or YE150_RS19380)
   MetaNetX MNXR343

2. acetyl-CoA C-acyltransferase (hexanoyl-CoA) (r), EC 2.3.1.16
   Acetyl-CoA + Hexanoyl-CoA (n-C6:0CoA) <=> 3-Oxooctanoyl-CoA + CoA  (cytosol)
   Genes: YE150_RS19380 or YE150_RS04200
   MetaNetX MNXR344

3. acetyl-CoA C-acyltransferase (octanoyl-CoA) (r), EC 2.3.1.16
   Acetyl-CoA + Octanoyl-CoA (n-C8:0CoA) <=> 3-Oxodecanoyl-CoA + CoA  (cytosol)
   Genes: YE150_RS19380 or YE150_RS04200
   MetaNetX MNXR345

4. acetyl-CoA C-acyltransferase (decanoyl-CoA) (r), EC 2.3.1.16
   Acetyl-CoA + Decanoyl-CoA (n-C10:0CoA) <=> 3-Oxododecanoyl-CoA + CoA  (cytosol)
   Genes: YE150_RS04200 or YE150_RS19380
   MetaNetX MNXR346

5. acetyl-CoA C-acyltransferase (dodecanoyl-CoA) (r), EC 2.3.1.16
   Acetyl-CoA + Dodecanoyl-CoA (n-C12:0CoA) <=> 3-Oxotetradecanoyl-CoA + CoA  (cytosol)
   Genes: YE150_RS04200 or YE150_RS19380
   MetaNetX MNXR347

6. acetyl-CoA C-acyltransferase (tetradecanoyl-CoA) (r), EC 2.3.1.16
   Acetyl-CoA + Tetradecanoyl-CoA (n-C14:0CoA) <=> 3-oxopalmitoyl-CoA(4-) + CoA  (cytosol)
   Genes: YE150_RS19380 or YE150_RS04200
   MetaNetX MNXR348

7. O-Acylcarnitine acylhydrolase
   H2O + O-Acylcarnitine <=> R total + L-Carnitine + H+  (cytosol)
   Genes: YE150_RS11880 or WP_005162536.1 or WP_005179695.1

8. Acylcoa Hydrolase, Cis, Cis-11, 14-Eicosadienoyl Coenzyme A
   cis,cis-11,14-eicosadienoyl-CoA + H2O => CoA + Cis,Cis-11,14-Eicosadienoic Acid + H+  (cytosol)
   Genes: WP_005162254.1 or YE150_RS12325

9. (13Z,16Z)-Docosadi-13,16-enoyl-CoA hydrolase
   (13Z,16Z)-Docosadi-13,16-enoyl-CoA + H2O <=> CoA + 13,16-Docosadienoic acid + 2 H+  (cytosol)
   Genes: YE150_RS12325 or WP_005162254.1

10. fatty-acyl-ACP hydrolase, EC 3.1.2.21
   H2O + Octanoyl-ACP (n-C8:0ACP) => acyl carrier protein + H+ + octanoate (n-C8:0)  (cytosol)
   Genes: YE150_RS12325 or WP_005162254.1
   MetaNetX MNXR82687

11. Acetyl Coenzyme A Acp Transacylase, EC 2.3.1.38
   acyl carrier protein + Acetyl-CoA <=> Acetyl-ACP + CoA  (cytosol)
   Genes: ((YE150_RS17965 or YE150_RS09830 or YE150_RS17620) and YE150_RS17640) or WP_005160133.1
   MetaNetX MNXR35617

12. fatty-acyl-ACP hydrolase
   Decanoyl-ACP (n-C10:0ACP) + H2O <=> acyl carrier protein + caprate + H+  (cytosol)
   Genes: WP_005162254.1 or YE150_RS12325

13. Malonyl Coenzyme A-Acp Transacylase, EC 2.3.1.85
   acyl carrier protein + Malonyl-CoA <=> CoA + Malonyl-[acyl-carrier protein]  (cytosol)
   Genes: YE150_RS17635 or WP_013650045.1
   MetaNetX MNXR35619

14. (3S)-3-Hydroxyacyl-CoA:NAD+ oxidoreductase
   (S)-3-Hydroxyacyl-CoA + NAD+ <=> 3-Oxoacyl-CoA + H+ + NADH  (cytosol)
   Genes: YE150_RS19375 or YE150_RS04195

15. Palmitoyl Coenzyme A Hydrolase, EC 3.1.2.2
   clupanodonyl CoA + H2O => clupanodonic acid + CoA + H+  (cytosol)
   Genes: YE150_RS12325 or WP_005162254.1

16. Palmitoyl Coenzyme A Hydrolase, EC 3.1.2.2
   11Z,14Z,17Z-Eicosatrienoyl Coenzyme A + H2O => 11,14,17-Eicosatrienoic acid + CoA + H+  (cytosol)
   Genes: WP_005162254.1 or YE150_RS12325

17. Palmitoyl Coenzyme A Hydrolase, EC 3.1.2.2
   adrenyl coenzyme A + H2O => adrenic acid + CoA + H+  (cytosol)
   Genes: WP_005162254.1 or YE150_RS12325

18. Palmitoyl-CoA:retinol O-acyltransferase
   O2 + Palmitoyl-CoA (n-C16:0CoA) + All-trans-Retinol => Retinyl Palmitate + CoA + H2O  (cytosol)
   Genes: WP_005159185.1 or YE150_RS19110

Genes: YE150_RS04200, YE150_RS19380, YE150_RS11880, WP_005162536.1, WP_005179695.1, YE150_RS17965, YE150_RS09830, YE150_RS17620, YE150_RS17640, WP_005160133.1, WP_005162254.1, YE150_RS12325, YE150_RS19375, YE150_RS04195, YE150_RS17635, WP_013650045.1, WP_005159185.1, YE150_RS19110